GCF_000010185_Fm (hariszaf/metabolic_toy_model): Glycine and Serine Metabolism
Organism: an organism or community that the file does not name
6 reactions and 6 genes.
The model file names no subsystems; reactions are grouped by the subsystem or pathway that their identifiers have in BiGG, VMH, KEGG or MetaCyc, so a group may be only a fragment of its pathway.

reaction | equation | compartment | EC | gene rule | PMID
Glycerate kinase | ATP + (R)-Glycerate → D-Glycerate 2-phosphate + ADP + H+ | cytosol | 2.7.1.165, 2.7.1.31 | NC_010376_1_251 | -
Homoserine dehydrogenase  NADH   irreversible | L-Aspartate 4-semialdehyde + H+ + NADH → L-Homoserine + NAD+ | cytosol | 1.1.1.3 | NC_010376_1_327 | -
Phosphoserine phosphatase (L-serine) | H2O + O-Phospho-L-serine → Phosphate + L-Serine | cytosol | 3.1.3.3 | NC_010376_1_616 | -
Glycine hydroxymethyltransferase, reversible | L-Serine + 5,6,7,8-Tetrahydrofolate ⇌ Glycine + H2O + 5,10-Methylenetetrahydrofolate | cytosol | 2.1.2.1 | NC_010376_1_864 | -
Glycine C-acetyltransferase | Acetyl-CoA + Glycine ⇌ L-2-Amino-3-oxobutanoate + CoA | cytosol | 2.3.1.29, 2.3.1.37 | - | -
L-serine deaminase | L-Serine → Ammonium + Pyruvate | cytosol | 4.3.1.15, 4.3.1.17, 4.3.1.19 | NC_010376_1_1519 or (NC_010376_1_1519 and NC_010376_1_1520) | -